Glyoxylate and dicarboxylate metabolism in Edwardsiella tarda (strain FL6-60)
Subsystem of Path2Models BMID000000142053, a genome-scale metabolic model of Edwardsiella tarda (strain FL6-60). It holds 23 reactions and 27 genes.
The model assigns no subsystems; reactions are grouped by the KEGG pathway of their KEGG reaction, so a group may be only a fragment of its pathway. Arrows are two-way because the pipeline did not curate directions.

1. isocitrate hydro-lyase (cis-aconitate-forming) (MNXR30609_i), EC 4.2.1.3
   H2O + cis-aconitate(3-) ⇌ isocitrate(3-)  (intracellular)
   Genes: ETAF_0608

2. citrate hydro-lyase (cis-aconitate-forming) (MNXR443_i), EC 4.2.1.3, 4.2.1.4
   H2O + cis-aconitate(3-) ⇌ citrate  (intracellular)
   Genes: ETAF_0608

3. acetyl-CoA:oxaloacetate C-acetyltransferase (thioester-hydrolysing) (MNXR1298_i), EC 2.3.3.1, 2.3.3.3, 4.1.3.7
   H2O + acetyl-CoA(4-) + oxaloacetate ⇌ H(+) + CoA + citrate  (intracellular)
   Genes: ETAF_2330 or ETAF_0194 or ETAF_0195 or ETAF_0196

4. Acetyl-CoA:acetyl-CoA C-acetyltransferase (MNXR341_i), EC 2.3.1.16, 2.3.1.9
   CoA + acetoacetyl-CoA(4-) ⇌ 2 acetyl-CoA(4-)  (intracellular)
   Genes: ETAF_1823

5. L-Glutamate:ammonia ligase (ADP-forming) (MNXR32767_i), EC 6.3.1.2
   H(+) + L-glutamine zwitterion + ADP + phosphate ⇌ NH4(+) + ATP + L-glutamate  (intracellular)
   Genes: ETAF_3155 or ETAF_0231 or ETAF_2602

6. glycine synthase (MNXR2758_i), EC 1.4.4.2, 1.8.1.4, 2.1.2.10
   glycine + (6S)-5,6,7,8-tetrahydrofolate + NAD(+) ⇌ NADH(2-) + CO(2) + NH4(+) + (6R)-5,10-methylenetetrahydrofolate  (intracellular)
   Genes: ETAF_2670 or ETAF_2671

7. Formate:NAD+ oxidoreductase (MNXR2200_i), EC 1.2.1.2
   formate + NAD(+) ⇌ NADH(2-) + CO(2)  (intracellular)
   Genes: ETAF_2635 or ETAF_3025 or ETAF_3026 or ETAF_3027 or ETAF_3337 or ETAF_3338

8. (S)-malate:NAD+ oxidoreductase (MNXR3464_i), EC 1.1.1.299, 1.1.1.37, 1.1.1.38
   H(+) + NADH(2-) + oxaloacetate ⇌ NAD(+) + (S)-malate  (intracellular)
   Genes: ETAF_0341

9. D-Glycerate:NAD+ 2-oxidoreductase (MNXR2769_i), EC 1.1.1.26, 1.1.1.29, 1.1.1.79, 1.1.1.81
   H(+) + NADH(2-) + 3-hydroxypyruvate ⇌ D-glycerate + NAD(+)  (intracellular)
   Genes: ETAF_1311

10. ATP:(R)-glycerate 3-phosphotransferase (MNXR2756_i), EC 2.7.1.31
   H(+) + 3-phospho-D-glycerate + ADP ⇌ D-glycerate + ATP  (intracellular)
   Genes: ETAF_3011

11. D-Glycerate:NADP+ 2-oxidoreductase (MNXR3016_i), EC 1.1.1.79, 1.1.1.81, 1.1.1.92
   H(+) + 3-hydroxypyruvate + NADPH ⇌ D-glycerate + NADP(+)  (intracellular)
   Genes: ETAF_1311

12. glycolate:NADP+ oxidoreductase (MNXR2760_i), EC 1.1.1.26, 1.1.1.79
   H(+) + NADPH + glyoxylate ⇌ glycolate + NADP(+)  (intracellular)
   Genes: ETAF_1311

13. 2-Phosphoglycolate phosphohydrolase (MNXR4193_i), EC 3.1.3.18
   H2O + 2-phosphonatoglycolate(3-) ⇌ glycolate + phosphate  (intracellular)
   Genes: ETAF_2946

14. Glycolate:oxygen 2-oxidoreductase (MNXR2764_i), EC 1.1.3.-, 1.1.3.15
   hydrogen peroxide + glyoxylate ⇌ glycolate + dioxygen  (intracellular)
   Genes: ETAF_1311

15. Glycolate:NAD+ oxidoreductase (MNXR2759_i), EC 1.1.1.26, 1.1.1.29, 1.1.1.79
   H(+) + NADH(2-) + glyoxylate ⇌ glycolate + NAD(+)  (intracellular)
   Genes: ETAF_1311

16. glycolate:acceptor 2-oxidoreductase (MNXR56637_i), EC 1.1.99.14
   AH2 + glyoxylate ⇌ glycolate + an oxidized electron acceptor  (intracellular)
   Genes: ETAF_1311

17. 1,2-Ethanediol:NAD+ oxidoreductase (MNXR14888_i), EC 1.1.1.77
   H(+) + NADH(2-) + glycolaldehyde ⇌ ethylene glycol + NAD(+)  (intracellular)
   Genes: ETAF_0255

18. hydrogen-peroxide:hydrogen-peroxide oxidoreductase (MNXR1045_i), EC 1.11.1.21, 1.11.1.6
   2 H2O + dioxygen ⇌ 2 hydrogen peroxide  (intracellular)
   Genes: ETAF_1272

19. 5,10-Methylenetetrahydrofolate:glycine hydroxymethyltransferase (MNXR2619_i), EC 2.1.2.1
   (6R)-5,10-methylenetetrahydrofolate + H2O + glycine ⇌ L-serine + (6S)-5,6,7,8-tetrahydrofolate  (intracellular)
   Genes: ETAF_2559 or ETAF_2671

20. L-Serine:glyoxylate aminotransferase (MNXR5465_i), EC 2.6.1.45
   L-serine + glyoxylate ⇌ glycine + 3-hydroxypyruvate  (intracellular)
   Genes: ETAF_2559

21. hydroxypyruvate aldose-ketose-isomerase (MNXR3014_i), EC 5.3.1.22
   3-hydroxypyruvate ⇌ 2-hydroxy-3-oxopropanoate  (intracellular)
   Genes: ETAF_1737

22. 10-Formyltetrahydrofolate amidohydrolase (MNXR2317_i), EC 3.5.1.10
   H2O + 10-formyltetrahydrofolate(2-) ⇌ H(+) + formate + (6S)-5,6,7,8-tetrahydrofolate  (intracellular)
   Genes: ETAF_1391

23. 4-hydroxy-2-oxoglutarate glyoxylate-lyase (pyruvate-forming) (MNXR1487_i), EC 4.1.1.3, 4.1.2.14, 4.1.3.16
   pyruvate + glyoxylate ⇌ 4-hydroxy-2-oxoglutarate(2-)  (intracellular)
   Genes: ETAF_1347